Valine, leucine and isoleucine degradation - Brucella abortus bv. 1 9-941
KEGG pathway bmb00280
Organism: Brucella abortus bv. 1 9-941 (Prokaryotes > Bacteria > Alphaproteobacteria > Brucella)
Derived from the reference map by orthology, which does not show that the pathway is active here.
Class: Metabolism > Amino acid metabolism

[Leucine degradation, leucine => acetoacetate + acetyl-CoA (module M00036, complete in this genome)]
1. L-Leucine <=> 4-Methyl-2-oxopentanoate. L-Leucine + 2-Oxoglutarate <=> 4-Methyl-2-oxopentanoate + L-Glutamate (R01090, EC 2.6.1.42). Catalysed by branched-chain amino acid aminotransferase: BruAb2_0559.
2. 4-Methyl-2-oxopentanoate + Enzyme N6-(lipoyl)lysine => [Dihydrolipoyllysine-residue (2-methylpropanoyl)transferase] S-(3-methylbutanoyl)dihydrolipoyllysine. 4-Methyl-2-oxopentanoate + Thiamin diphosphate <=> 3-Methyl-1-hydroxybutyl-ThPP + CO2 (R07601, EC 1.2.4.4). Catalysed by 2-oxoisovalerate dehydrogenase E1 component subunit alpha: BruAb2_0700; 2-oxoisovalerate dehydrogenase E1 component subunit beta: BruAb2_0699; 2-oxoisovalerate dehydrogenase E1 component: BruAb2_0032, BruAb2_1025. Then: 3-Methyl-1-hydroxybutyl-ThPP + Enzyme N6-(lipoyl)lysine <=> [Dihydrolipoyllysine-residue (2-methylpropanoyl)transferase] S-(3-methylbutanoyl)dihydrolipoyllysine + Thiamin diphosphate (R07602, EC 1.2.4.4). Catalysed by 2-oxoisovalerate dehydrogenase E1 component subunit alpha: BruAb2_0700; 2-oxoisovalerate dehydrogenase E1 component subunit beta: BruAb2_0699; 2-oxoisovalerate dehydrogenase E1 component: BruAb2_0032, BruAb2_1025.
3. [Dihydrolipoyllysine-residue (2-methylpropanoyl)transferase] S-(3-methylbutanoyl)dihydrolipoyllysine => 3-Methylbutanoyl-CoA + Enzyme N6-(dihydrolipoyl)lysine. 3-Methylbutanoyl-CoA + Enzyme N6-(dihydrolipoyl)lysine <=> CoA + [Dihydrolipoyllysine-residue (2-methylpropanoyl)transferase] S-(3-methylbutanoyl)dihydrolipoyllysine (R04097, EC 2.3.1.168). Catalysed by 2-oxoisovalerate dehydrogenase E2 component (dihydrolipoyl transacylase): BruAb2_0698.
4. Enzyme N6-(dihydrolipoyl)lysine => Enzyme N6-(lipoyl)lysine. Enzyme N6-(dihydrolipoyl)lysine + NAD+ <=> Enzyme N6-(lipoyl)lysine + NADH + H+ (R07618, EC 1.8.1.4). Catalysed by dihydrolipoyl dehydrogenase: lpdA-1 (BruAb1_1132), lpdA-2 (BruAb1_1894), lpdA-3 (BruAb2_0697).
5. From the product of step 3: 3-Methylbutanoyl-CoA => 3-Methylcrotonyl-CoA. 3-Methylbutanoyl-CoA + FAD <=> 3-Methylcrotonyl-CoA + FADH2 (R04095, EC 1.3.8.4, 1.3.8.7). Catalysed by acyl-CoA dehydrogenase: BruAb2_0433; isovaleryl-CoA dehydrogenase: ivd (BruAb1_0020).
6. 3-Methylcrotonyl-CoA => 3-Methylglutaconyl-CoA. ATP + 3-Methylcrotonyl-CoA + HCO3- <=> ADP + Orthophosphate + 3-Methylglutaconyl-CoA (R04138, EC 6.4.1.4). Catalysed by 3-methylcrotonyl-CoA carboxylase alpha subunit: BruAb1_0018; 3-methylcrotonyl-CoA carboxylase beta subunit: BruAb1_0019.
7. 3-Methylglutaconyl-CoA <=> (S)-3-Hydroxy-3-methylglutaryl-CoA. (S)-3-Hydroxy-3-methylglutaryl-CoA <=> 3-Methylglutaconyl-CoA + H2O (R02085, EC 4.2.1.18). Catalysed by methylglutaconyl-CoA hydratase: BruAb1_0016.
8. (S)-3-Hydroxy-3-methylglutaryl-CoA => Acetoacetate. (S)-3-Hydroxy-3-methylglutaryl-CoA <=> Acetyl-CoA + Acetoacetate (R01360, EC 4.1.3.4). Catalysed by hydroxymethylglutaryl-CoA lyase: mvaB (BruAb1_0017).

[Propanoyl-CoA metabolism, propanoyl-CoA => succinyl-CoA (module M00741, complete in this genome)]
1. Propanoyl-CoA => (S)-Methylmalonyl-CoA. ATP + Propanoyl-CoA + HCO3- <=> ADP + Orthophosphate + (S)-Methylmalonyl-CoA (R01859, EC 6.4.1.3). Catalysed by propionyl-CoA carboxylase alpha subunit: pccA (BruAb1_1194); propionyl-CoA carboxylase beta subunit: BruAb1_1193.
2. (S)-Methylmalonyl-CoA <=> (R)-Methylmalonyl-CoA. (R)-Methylmalonyl-CoA <=> (S)-Methylmalonyl-CoA (R02765, EC 5.1.99.1). Catalysed by methylmalonyl-CoA/ethylmalonyl-CoA epimerase: BruAb1_0832.
3. (R)-Methylmalonyl-CoA <=> Succinyl-CoA (R00833, EC 5.4.99.2). Catalysed by methylmalonyl-CoA mutase: bhbA (BruAb1_1195).

[Further reactions]
  3-Methyl-2-oxobutanoic acid + Thiamin diphosphate => 2-Methyl-1-hydroxypropyl-ThPP. 3-Methyl-2-oxobutanoic acid + Thiamin diphosphate <=> 2-Methyl-1-hydroxypropyl-ThPP + CO2 (R07599, EC 1.2.4.4). Catalysed by 2-oxoisovalerate dehydrogenase E1 component subunit alpha: BruAb2_0700; 2-oxoisovalerate dehydrogenase E1 component subunit beta: BruAb2_0699; 2-oxoisovalerate dehydrogenase E1 component: BruAb2_0032, BruAb2_1025.
  2-Methyl-1-hydroxypropyl-ThPP + Enzyme N6-(lipoyl)lysine <=> [Dihydrolipoyllysine-residue (2-methylpropanoyl)transferase] S-(2-methylpropanoyl)dihydrolipoyllysine + Thiamin diphosphate (R07600, EC 1.2.4.4). Catalysed by 2-oxoisovalerate dehydrogenase E1 component subunit alpha: BruAb2_0700; 2-oxoisovalerate dehydrogenase E1 component subunit beta: BruAb2_0699; 2-oxoisovalerate dehydrogenase E1 component: BruAb2_0032, BruAb2_1025.
  (S)-3-Methyl-2-oxopentanoic acid + Thiamin diphosphate => 2-Methyl-1-hydroxybutyl-ThPP. (S)-3-Methyl-2-oxopentanoic acid + Thiamin diphosphate <=> 2-Methyl-1-hydroxybutyl-ThPP + CO2 (R07603, EC 1.2.4.4). Catalysed by 2-oxoisovalerate dehydrogenase E1 component subunit alpha: BruAb2_0700; 2-oxoisovalerate dehydrogenase E1 component subunit beta: BruAb2_0699; 2-oxoisovalerate dehydrogenase E1 component: BruAb2_0032, BruAb2_1025.
  Enzyme N6-(lipoyl)lysine + 2-Methyl-1-hydroxybutyl-ThPP => [Dihydrolipoyllysine-residue (2-methylpropanoyl)transferase] S-(2-methylbutanoyl)dihydrolipoyllysine + Thiamin diphosphate. 2-Methyl-1-hydroxybutyl-ThPP + Enzyme N6-(lipoyl)lysine <=> [Dihydrolipoyllysine-residue (2-methylpropanoyl)transferase] S-(2-methylbutanoyl)dihydrolipoyllysine + Thiamin diphosphate (R07604, EC 1.2.4.4). Catalysed by 2-oxoisovalerate dehydrogenase E1 component subunit alpha: BruAb2_0700; 2-oxoisovalerate dehydrogenase E1 component subunit beta: BruAb2_0699; 2-oxoisovalerate dehydrogenase E1 component: BruAb2_0032, BruAb2_1025.
  [Dihydrolipoyllysine-residue (2-methylpropanoyl)transferase] S-(2-methylbutanoyl)dihydrolipoyllysine => (S)-2-Methylbutanoyl-CoA + Enzyme N6-(dihydrolipoyl)lysine. (S)-2-Methylbutanoyl-CoA + Enzyme N6-(dihydrolipoyl)lysine <=> CoA + [Dihydrolipoyllysine-residue (2-methylpropanoyl)transferase] S-(2-methylbutanoyl)dihydrolipoyllysine (R03174, EC 2.3.1.168). Catalysed by 2-oxoisovalerate dehydrogenase E2 component (dihydrolipoyl transacylase): BruAb2_0698.
  (S)-2-Methylbutanoyl-CoA => 2-Methylbut-2-enoyl-CoA. (S)-2-Methylbutanoyl-CoA + Acceptor <=> 2-Methylbut-2-enoyl-CoA + Reduced acceptor (R03172, EC 1.3.8.1, 1.3.8.7). Catalysed by butyryl-CoA dehydrogenase: BruAb2_0775; acyl-CoA dehydrogenase: BruAb2_0433.
  2-Methylbut-2-enoyl-CoA => (2S,3S)-3-Hydroxy-2-methylbutanoyl-CoA. (2S,3S)-3-Hydroxy-2-methylbutanoyl-CoA <=> 2-Methylbut-2-enoyl-CoA + H2O (R04204, EC 4.2.1.17). Catalysed by enoyl-CoA hydratase: BruAb1_2157, BruAb2_1027; 3-hydroxyacyl-CoA dehydrogenase / enoyl-CoA hydratase / 3-hydroxybutyryl-CoA epimerase: fadB (BruAb2_0439).
  (2S,3S)-3-Hydroxy-2-methylbutanoyl-CoA <=> 2-Methylacetoacetyl-CoA. (2S,3S)-3-Hydroxy-2-methylbutanoyl-CoA + NAD+ <=> 2-Methylacetoacetyl-CoA + NADH + H+ (R04203, EC 1.1.1.35). Catalysed by 3-hydroxyacyl-CoA dehydrogenase / enoyl-CoA hydratase / 3-hydroxybutyryl-CoA epimerase: fadB.
  Acetyl-CoA <=> Acetoacetyl-CoA. 2 Acetyl-CoA <=> CoA + Acetoacetyl-CoA (R00238, EC 2.3.1.9). Catalysed by acetyl-CoA C-acetyltransferase: phbA-1 (BruAb1_1756), BruAb2_0438, phbA-2 (BruAb2_0774).
  [Dihydrolipoyllysine-residue (2-methylpropanoyl)transferase] S-(2-methylpropanoyl)dihydrolipoyllysine => 2-Methylpropanoyl-CoA + Enzyme N6-(dihydrolipoyl)lysine. 2-Methylpropanoyl-CoA + Enzyme N6-(dihydrolipoyl)lysine <=> CoA + [Dihydrolipoyllysine-residue (2-methylpropanoyl)transferase] S-(2-methylpropanoyl)dihydrolipoyllysine (R02662, EC 2.3.1.168). Catalysed by 2-oxoisovalerate dehydrogenase E2 component (dihydrolipoyl transacylase): BruAb2_0698.
  2-Methylpropanoyl-CoA => 2-Methylprop-2-enoyl-CoA. 2-Methylpropanoyl-CoA + Acceptor <=> 2-Methylprop-2-enoyl-CoA + Reduced acceptor (R02661, EC 1.3.8.1, 1.3.8.7). Catalysed by butyryl-CoA dehydrogenase: BruAb2_0775; acyl-CoA dehydrogenase: BruAb2_0433.
  2-Methylprop-2-enoyl-CoA => (S)-3-Hydroxyisobutyryl-CoA. 2-Methylprop-2-enoyl-CoA + H2O <=> (S)-3-Hydroxyisobutyryl-CoA (R04224, EC 4.2.1.17). Catalysed by enoyl-CoA hydratase: BruAb1_2157, BruAb2_1027; 3-hydroxyacyl-CoA dehydrogenase / enoyl-CoA hydratase / 3-hydroxybutyryl-CoA epimerase: fadB.
  (S)-3-Hydroxyisobutyrate <=> (S)-Methylmalonate semialdehyde. (S)-3-Hydroxyisobutyrate + NAD+ <=> (S)-Methylmalonate semialdehyde + NADH + H+ (R05066, EC 1.1.1.31). Catalysed by 3-hydroxyisobutyrate dehydrogenase: mmsB (BruAb1_1315).
  (S)-Methylmalonate semialdehyde => Methylmalonate. (S)-Methylmalonate semialdehyde + NAD+ + H2O <=> Methylmalonate + NADH + H+ (R03869, EC 1.2.1.3). Catalysed by aldehyde dehydrogenase (NAD+): BruAb2_0555, BruAb2_0954.
  3-Methylcrotonyl-CoA <=> 3-Hydroxyisovaleryl-CoA. 3-Hydroxyisovaleryl-CoA <=> 3-Methylcrotonyl-CoA + H2O (R04137, EC 4.2.1.17). Catalysed by enoyl-CoA hydratase: BruAb1_2157, BruAb2_1027; 3-hydroxyacyl-CoA dehydrogenase / enoyl-CoA hydratase / 3-hydroxybutyryl-CoA epimerase: fadB.
  L-Valine <=> 3-Methyl-2-oxobutanoic acid. L-Valine + 2-Oxoglutarate <=> 3-Methyl-2-oxobutanoic acid + L-Glutamate (R01214, EC 2.6.1.42). Catalysed by branched-chain amino acid aminotransferase: BruAb2_0559.
  2-Methyl-3-oxopropanoate => Propanoyl-CoA. 2-Methyl-3-oxopropanoate + CoA + NAD+ <=> Propanoyl-CoA + CO2 + NADH + H+ (R00922, EC 1.2.1.27). Catalysed by malonate-semialdehyde dehydrogenase (acetylating) / methylmalonate-semialdehyde dehydrogenase: mmsA (BruAb1_1811).
  L-Isoleucine <=> (S)-3-Methyl-2-oxopentanoic acid. L-Isoleucine + 2-Oxoglutarate <=> (S)-3-Methyl-2-oxopentanoic acid + L-Glutamate (R02199, EC 2.6.1.42). Catalysed by branched-chain amino acid aminotransferase: BruAb2_0559.
  L-3-Aminoisobutanoate <=> (S)-Methylmalonate semialdehyde. L-Alanine + (S)-Methylmalonate semialdehyde <=> Pyruvate + L-3-Aminoisobutanoate (R04187, EC 2.6.1.18). Catalysed by beta-alanine--pyruvate transaminase: BruAb2_0307.

[Modules complete in this genome]
  Leucine degradation, leucine => acetoacetate + acetyl-CoA (M00036)
  Propanoyl-CoA metabolism, propanoyl-CoA => succinyl-CoA (M00741)
